ethylene biosynthesis V (engineered) in an organism or community that the file does not name
Subsystem of Generated by homology with MetaCyc database (JunGeng/Microbiota-D3), a genome-scale metabolic model of an organism or community that the file does not name. It holds 4 reactions and 7 genes.

1. citrate synthase (CITSYN-RXN), EC 2.3.3.16, 2.3.3.1
   acetyl-CoA + oxaloacetate + H2O => citrate + CoA + H+  (system)
   Genes: WP_004844128.1

2. 2,3-bisphosphoglycerate-independent phosphoglycerate mutase;2,3-bisphosphoglycerate-dependent phosphoglycerate mutase;cofactor-independent phosphoglycerate mutase (3PGAREARR-RXN), EC 5.4.2.12
   2-phospho-D-glycerate <=> 3-phospho-D-glycerate  (system)
   Genes: WP_009244352.1 or WP_024854549.1 or WP_081741055.1

3. enolase;phosphoglycerate enolase;phosphopyruvate hydratase (2PGADEHYDRAT-RXN), EC 4.2.1.11
   2-phospho-D-glycerate <=> phosphoenolpyruvate + H2O  (system)
   Genes: WP_024853193.1 or WP_024854688.1

4. isocitrate dehydrogenase;NADP-dependent isocitrate dehydrogenase;NADP+-dependent isocitrate dehydrogenase (ISOCITDEH-RXN), EC 1.1.1.42
   NADP+ + D-threo-isocitrate <=> 2-oxoglutarate + CO2 + NADPH  (system)
   Genes: WP_024852485.1

Genes: WP_004844128.1, WP_009244352.1, WP_024854549.1, WP_081741055.1, WP_024853193.1, WP_024854688.1, WP_024852485.1